AGORA2 Clostridium beijerinckii NCIMB 8052: Terpenoid backbone biosynthesis
Organism: Clostridium beijerinckii NCIMB 8052
14 reactions and 10 genes.

reaction | equation | compartment | EC | gene rule | PMID
1-deoxy-D-xylulose 5-phosphate synthase | Glyceraldehyde 3-phosphate + H+ + Pyruvate => CO2 + 1-deoxy-D-xylulose 5-phosphate | cytosol | 4.1.3.37 | 290402.41.1762.peg | -
1-deoxy-D-xylulose reductoisomerase, reversible | 1-deoxy-D-xylulose 5-phosphate + H+ + NADPH <=> 2-C-methyl-D-erythritol 4-phosphate + NADP+ | cytosol | 1.1.1.267 | g.689.peg.574 | -
2-C-methyl-D-erythritol 4-phosphate cytidylyltransferase | 2-C-methyl-D-erythritol 4-phosphate + CTP + H+ => 4-(cytidine 5-diphospho)-2-C-methyl-D-erythritol + Diphosphate | cytosol | 2.7.7.60 | g.689.peg.863 | -
4-(cytidine 5-diphospho)-2-C-methyl-D-erythritol kinase | 4-(cytidine 5-diphospho)-2-C-methyl-D-erythritol + ATP => 2-phospho-4-(cytidine 5-diphospho)-2-C-methyl-D-erythritol + ADP + H+ | cytosol | 2.7.1.148 | g.689.peg.3962 | -
2-C-methyl-D-erythritol 2,4-cyclodiphosphate synthase | 2-phospho-4-(cytidine 5-diphospho)-2-C-methyl-D-erythritol => 2-C-methyl-D-erythritol 2,4-cyclodiphosphate + CMP | cytosol | 4.6.1.12 | g.689.peg.2428 | -
2C-methyl-D-erythritol 2,4 cyclodiphosphate dehydratase | 2-C-methyl-D-erythritol 2,4-cyclodiphosphate + NADH => 1-hydroxy-2-methyl-2-(E)-butenyl 4-diphosphate + H2O + NAD+ | cytosol | 1.17.7.1 | g.689.peg.738 | -
1-hydroxy-2-methyl-2-(E)-butenyl 4-diphosphate reductase (dmpp) | 1-hydroxy-2-methyl-2-(E)-butenyl 4-diphosphate + H+ + NADH => Dimethylallyl diphosphate + H2O + NAD+ | cytosol | 1.17.1.2 | g.689.peg.1827 | -
4-hydroxy-3-methylbut-2-enyl diphosphate reductase (NADP), reversible | 1-hydroxy-2-methyl-2-(E)-butenyl 4-diphosphate + H+ + NADPH <=> Dimethylallyl diphosphate + H2O + NADP+ | cytosol | 1.17.1.2 | g.689.peg.1827 | -
1-hydroxy-2-methyl-2-(E)-butenyl 4-diphosphate reductase (ipdp) | 1-hydroxy-2-methyl-2-(E)-butenyl 4-diphosphate + H+ + NADH => H2O + Isopentenyl diphosphate + NAD+ | cytosol | 1.17.1.2 | g.689.peg.1827 | -
geranylgeranyltranstransferase | 2-trans,6-trans,10-trans-geranylgeranyl diphosphate(3-) + Isopentenyl diphosphate => all-trans-Pentaprenyl diphosphate + Diphosphate | cytosol | 2.5.1.81 | g.689.peg.711 or g.689.peg.2119 or g.689.peg.1749 | -
trans-pentaprenyltranstransferase | Isopentenyl diphosphate + all-trans-Pentaprenyl diphosphate => all-trans-Hexaprenyl diphosphate + Diphosphate | cytosol | 2.5.1.90 | g.689.peg.711 or g.689.peg.2119 or g.689.peg.1749 | -
trans-hexaprenyltranstransferase | all-trans-Hexaprenyl diphosphate + Isopentenyl diphosphate => all-trans-Heptaprenyl diphosphate + Diphosphate | cytosol | 2.5.1.30 | g.689.peg.711 or (g.689.peg.1749 and g.689.peg.2119) | -
all-trans-Heptaprenyltransferase | all-trans-Heptaprenyl diphosphate + Isopentenyl diphosphate => all-trans-Octaprenyl diphosphate + Diphosphate | cytosol | 2.5.1.90 | g.689.peg.711 | -
isopentenyl-diphosphateNAD(P)+ oxidoreductase | 1-hydroxy-2-methyl-2-(E)-butenyl 4-diphosphate + H+ + NADPH => H2O + Isopentenyl diphosphate + NADP+ | cytosol | 1.17.1.2 | g.689.peg.1827 | -